Alanine and aspartate metabolism in Salmonella enterica subsp enterica serovar Agona str 40 E 08
Subsystem of AGORA2 Salmonella enterica subsp enterica serovar Agona str 40 E 08, a genome-scale metabolic model of Salmonella enterica subsp enterica serovar Agona str 40 E 08, version 2.01. It holds 12 reactions and 18 genes.

- L-alanine <=> D-alanine in the cytosol. Alanine Racemase (EC 5.1.1.1), encoded by 1265622.3.2353.peg or 1265622.3.3314.peg.
- 2 D-alanine + ATP => ADP + D-Alanyl-D-alanine + H+ + phosphate in the cytosol. D-alanine--D-alanine ligase (EC 6.3.2.4), no gene assigned.
- D-alanine + FAD + H2O => FADH2 + Ammonium + Pyruvate in the cytosol. D-Amino acid dehydrogenase (EC 1.4.99.1), encoded by SA40A_RS17625 or WP_001266935.1.
- N-acetyl-L-aspartate(2-) + H2O => Acetate + L-aspartate in the cytosol. N-Acetyl-L-Aspartate Amidohydrolase (EC 3.5.1.15), encoded by SA40A_RS13370.
- L-aspartate + ATP + L-citrulline => AMP + N(omega)-(L-Arginino)succinate + H+ + Diphosphate in the cytosol. Argininosuccinate Synthase (EC 6.3.4.5), encoded by 1265622.3.2746_23.peg.
- N(omega)-(L-Arginino)succinate <=> L-arginine + Fumarate in the cytosol. Argininosuccinate Lyase (EC 4.3.2.1), encoded by 1265622.3.1456_25.peg or 1265622.3.4055_26.peg.
- L-aspartate + ATP + L-glutamine + H2O => AMP + L-asparagine + L-glutamate + H+ + Diphosphate in the cytosol. Asparagine Synthase (Glutamine-Hydrolysing) (EC 6.3.5.4), encoded by 1265622.3.648_11.peg.
- L-aspartate + ATP + Ammonium <=> ADP + L-asparagine + H+ + phosphate in the cytosol. L Aspartate ammonia ligase ADP forming, encoded by WP_000442833.1 or SA40A_RS07445.
- L-asparagine + H2O => L-aspartate + Ammonium in the cytosol. L-Asparagine Amidohydrolase / Cyanoamino Acid Metabolism / Nitrogen Metabolism Ec:3.5.1.1 Ec:3.5.1.38, encoded by 1265622.3.107_15.peg or 1265622.3.1387_16.peg or 1265622.3.1978_15.peg.
- L-aspartate + ATP + Ammonium => AMP + L-asparagine + H+ + Diphosphate in the cytosol. asparagine synthetase (EC 6.3.1.1), encoded by 1265622.3.4274.peg.
- L-aspartate => Fumarate + Ammonium in the cytosol. L-aspartase (EC 4.3.1.1), encoded by WP_000069440.1 or SA40A_RS14270.
- 2-Oxoglutarate + L-aspartate <=> L-glutamate + Oxaloacetate in the cytosol. Aspartate Transaminase (EC 2.6.1.1), encoded by 1265622.3.3794.peg.

Genes: 1265622.3.2353.peg, 1265622.3.3314.peg, 1265622.3.1456_25.peg, 1265622.3.4055_26.peg, 1265622.3.2746_23.peg, 1265622.3.648_11.peg, 1265622.3.4274.peg, WP_000442833.1, SA40A_RS07445, WP_000069440.1, SA40A_RS14270, 1265622.3.3794.peg, SA40A_RS17625, WP_001266935.1, SA40A_RS13370, 1265622.3.107_15.peg, 1265622.3.1387_16.peg, 1265622.3.1978_15.peg